homolactic fermentation in an organism or community that the file does not name
Subsystem of metaCyc (sthiele/pyasp), a genome-scale metabolic model of an organism or community that the file does not name. It holds 8 reactions.
The model file names no subsystems; reactions are grouped by the subsystem or pathway that their identifiers have in BiGG, VMH, KEGG or MetaCyc, so a group may be only a fragment of its pathway.

reaction | equation | compartment | EC | gene rule | PMID
(S)-Lactate:NAD+ oxidoreductase | (S)-lactate: C3H5O3 + NAD+: C21H26N7O14P2 ⇌ pyruvate: C3H3O3 + NADH: C21H27N7O14P2 + H+: H | CCO-CYTOSOL | - | - | -
D-Glyceraldehyde-3-phosphate:NAD+ oxidoreductase(phosphorylating) | D-glyceraldehyde-3-phosphate: C3H5O6P + phosphate: HO4P + NAD+: C21H26N7O14P2 ⇌ H+: H + 1,3-diphosphateglycerate: C3H4O10P2 + NADH: C21H27N7O14P2 | CCO-CYTOSOL | - | - | -
ATP:3-phospho-D-glycerate 1-phosphotransferase | 3-phospho-D-glycerate: C3H4O7P + ATP: C10H13N5O13P3 ⇌ H+: H + 1,3-diphosphateglycerate: C3H4O10P2 + ADP: C10H12N5O10P2 | CCO-CYTOSOL | - | - | -
ATP:D-glucose 6-phosphotransferase | beta-D-glucose: C6H12O6 + ATP: C10H13N5O13P3 ⇌ 2 H+: H + beta-D-glucose-6-phosphate: C6H11O9P + ADP: C10H12N5O10P2 | CCO-CYTOSOL | - | - | -
ATP:pyruvate O2-phosphotransferase | pyruvate: C3H3O3 + ATP: C10H13N5O13P3 ⇌ phosphoenolpyruvate: C3H2O6P + ADP: C10H12N5O10P2 + 2 H+: H | CCO-CYTOSOL | - | - | -
beta-D-Glucose 6-phosphate ketol-isomerase | beta-D-glucose-6-phosphate: C6H11O9P ⇌ D-fructose-6-phosphate: C6H11O9P | CCO-CYTOSOL | - | - | -
1,6-Diphosphofructose aldolase | fructose-1,6-bisphosphate: C6H10O12P2 ⇌ dihydroxyacetone phosphate: C3H5O6P + D-glyceraldehyde-3-phosphate: C3H5O6P | CCO-CYTOSOL | - | - | -
D-Glyceraldehyde-3-phosphate ketol-isomerase | D-glyceraldehyde-3-phosphate: C3H5O6P ⇌ dihydroxyacetone phosphate: C3H5O6P | CCO-CYTOSOL | - | - | -